Inorganic Ion Transport and Metabolism in an organism or community that the file does not name
Subsystem of bin_19 (msysbio/microbetag), a genome-scale metabolic model of an organism or community that the file does not name. It holds 32 reactions and 20 genes.
The model file names no subsystems; reactions are grouped by the subsystem or pathway that their identifiers have in BiGG, VMH, KEGG or MetaCyc, so a group may be only a fragment of its pathway.

reaction | equation | compartment | EC | gene rule | PMID
Calcium / sodium antiporter (1:1) | Calcium [cytosol] + Sodium [periplasm] <-> Calcium [periplasm] + Sodium [cytosol] | several | - | c_000000000003_941437_942408__ | -
Copper (Cu+2) ABC transporter (periplasm) | ATP [cytosol] + Copper [cytosol] + H2O [cytosol] -> ADP [cytosol] + Copper [periplasm] + H+ [cytosol] + Phosphate [cytosol] | several | 3.6.3.4 | c_000000000003_534203_536134__ or c_000000000008_82246_84459__ | -
Iron transport from ferric-dicitrate via ABC system (periplasm) | ATP [cytosol] + Fe(III)dicitrate [periplasm] + H2O [cytosol] -> ADP [cytosol] + 2 Citrate [cytosol] + Iron (Fe3+) [cytosol] + H+ [cytosol] + Phosphate [cytosol] | several | - | c_000000000045_191573_192532__ | -
Ferroxidase | 4 Fe2+ + 4 H+ + O2 -> 4 Iron (Fe3+) + 2 H2O | periplasm | 1.16.3.1 | - | -
Iron (III) transport via ABC system (periplasm to cytoplasm) | ATP [cytosol] + Iron (Fe3+) [periplasm] + H2O [cytosol] -> ADP [cytosol] + Iron (Fe3+) [cytosol] + H+ [cytosol] + Phosphate [cytosol] | several | 3.6.3.30 | c_000000000045_283257_284273__ or (c_000000000045_280558_281589__ and c_000000000045_283257_284273__) | -
Hydrogen sulfide oxidation | Hydrogen sulfide + 2 O2 -> 2 H+ + Sulfate | cytosol | - | none (spontaneous) | -
Mercury (Hg+2) ABC transporter (periplasm) | ATP [cytosol] + H2O [cytosol] + Mercury charged 2 [cytosol] -> ADP [cytosol] + H+ [cytosol] + Mercury charged 2 [periplasm] + Phosphate [cytosol] | several | - | c_000000000003_534203_536134__ | -
Magnesium (Mg+2) ABC transporter (ubtake, periplasm) | ATP [cytosol] + H2O [cytosol] + Magnesium [periplasm] -> ADP [cytosol] + H+ [cytosol] + Magnesium [cytosol] + Phosphate [cytosol] | several | 3.6.3.2 | c_000000000045_247292_248683__ | -
Nitrious oxide transport (diffusion) | Nitrous oxide [periplasm] <-> Nitrous oxide [cytosol] | several | - | none (spontaneous) | -
O2 transport via diffusion (periplasm) | O2 [periplasm] <-> O2 [cytosol] | several | - | none (spontaneous) | -
Phosphate transport via ABC system (uptake, periplasm) | ATP [cytosol] + H2O [cytosol] + Phosphate [periplasm] -> ADP [cytosol] + H+ [cytosol] + 2 Phosphate [cytosol] | several | 3.6.3.27 | c_000000000255_80774_81676__ or (c_000000000255_75085_76080__ and c_000000000255_76229_78838__ and c_000000000255_78860_80611__ and c_000000000255_80774_81676__) | -
Salmochelin S4 Fe III transport via ABC system periplasm | ATP [cytosol] + H2O [cytosol] + Salmochelin-S4-Fe-III [periplasm] -> ADP [cytosol] + H+ [cytosol] + Phosphate [cytosol] + Salmochelin-S4-Fe-III [cytosol] | several | - | c_000000000045_191573_192532__ | -
Salmochelin S4 Fe III reduction Fe III unloading | FADH2 + 2 Salmochelin-S4-Fe-III -> FAD + 2 Fe2+ + 4 H+ + 2 Salmochelin-S4 | cytosol | - | - | -
Ferroxidase | 4 Fe2+ + 4 H+ + O2 -> 4 Iron (Fe3+) + 2 H2O | cytosol | 1.16.3.1 | c_000000000014_144951_145412__ | -
Salmochelin S4 transport secretion periplasm | H+ [periplasm] + Salmochelin-S4 [periplasm] -> H+ [cytosol] + Salmochelin-S4 [extracellular space] | several | - | - | -
Selenate transport via proton symport (periplasm) | 2 H+ [periplasm] + Selenate [periplasm] -> 2 H+ [cytosol] + Selenate [cytosol] | several | - | c_000000000045_283257_284273__ | -
Selenite transport via proton symport (periplasm) | H+ [periplasm] + Selenite [periplasm] -> H+ [cytosol] + Selenite [cytosol] | several | - | c_000000000045_283257_284273__ | -
Sulfate transport via ABC system (periplasm) | ATP [cytosol] + H2O [cytosol] + Sulfate [periplasm] -> ADP [cytosol] + H+ [cytosol] + Phosphate [cytosol] + Sulfate [cytosol] | several | 3.6.3.25 | c_000000000045_283257_284273__ | -
Thiosulfate transport via ABC system (periplasm) | ATP [cytosol] + H2O [cytosol] + Thiosulfate [periplasm] -> ADP [cytosol] + H+ [cytosol] + Phosphate [cytosol] + Thiosulfate [cytosol] | several | 3.6.3.25 | c_000000000045_283257_284273__ | -
Cadmium (Cd+2) ABC transporter (periplasm) | ATP [cytosol] + Cadmium [cytosol] + H2O [cytosol] -> ADP [cytosol] + Cadmium [periplasm] + H+ [cytosol] + Phosphate [cytosol] | several | 3.6.3.3, 3.6.3.46 | c_000000000003_534203_536134__ | -
Cadmium (+2) transport in via permease (no H+) | Cadmium [periplasm] -> Cadmium [cytosol] | several | - | - | -
Chloride transport out via proton antiport (2:1) (periplasm) | 2 Chloride [cytosol] + H+ [periplasm] -> 2 Chloride [periplasm] + H+ [cytosol] | several | - | c_000000000003_147960_149774__ | -
Chloride ion transport in via diffusion (periplasm) | Chloride [periplasm] -> Chloride [cytosol] | several | - | - | -
Cobalt (Co+2) ABC transporter (periplasm) | ATP [cytosol] + Co2+ [cytosol] + H2O [cytosol] -> ADP [cytosol] + Co2+ [periplasm] + H+ [cytosol] + Phosphate [cytosol] | several | - | c_000000000003_534203_536134__ or (c_000000000005_533665_534423__ and c_000000000045_65262_65873__) | -
Cobalt II transport via ABC system periplasm I | ATP [cytosol] + Co2+ [periplasm] + H2O [cytosol] -> ADP [cytosol] + Co2+ [cytosol] + H+ [cytosol] + Phosphate [cytosol] | several | - | c_000000000005_533665_534423__ and c_000000000045_65262_65873__ | -
Potassium transport in via proton symport (periplasm) | H+ [periplasm] + Potassium [periplasm] -> H+ [cytosol] + Potassium [cytosol] | several | - | c_000000000003_344123_345637__ and c_000000000003_345674_346357__ | -
Potassium transport out via proton antiport (periplasm) | H+ [periplasm] + Potassium [cytosol] -> H+ [cytosol] + Potassium [periplasm] | several | - | c_000000000087_122117_124417__ | -
Nickle (Ni+2) ABC transporter (periplasm) | ATP [cytosol] + H2O [cytosol] + Nickel [cytosol] -> ADP [cytosol] + H+ [cytosol] + Nickel [periplasm] + Phosphate [cytosol] | several | 3.6.3.24 | c_000000000003_534203_536134__ | -
Nickel transport via ABC system (uptake, periplasm) | ATP [cytosol] + H2O [cytosol] + Nickel [periplasm] -> ADP [cytosol] + H+ [cytosol] + Nickel [cytosol] + Phosphate [cytosol] | several | 3.6.3.24 | c_000000000005_533665_534423__ or (c_000000000005_533665_534423__ and c_000000000045_65262_65873__) | -
Zinc (Zn+2) ABC transporter, efflux (periplasm) | ATP [cytosol] + H2O [cytosol] + Zinc [cytosol] -> ADP [cytosol] + H+ [cytosol] + Phosphate [cytosol] + Zinc [periplasm] | several | 3.6.3.5 | c_000000000003_534203_536134__ | -
Zinc (Zn+2) transport via ABC system (periplasm) | ATP [cytosol] + H2O [cytosol] + Zinc [periplasm] -> ADP [cytosol] + H+ [cytosol] + Phosphate [cytosol] + Zinc [cytosol] | several | 3.6.3.5 | c_000000002809_16707_17474__ and c_000000002809_17471_18361__ | -
Boundary reactions, extracellular space, both ways: Selenite.

Genes: c_000000000003_941437_942408__, c_000000000003_534203_536134__, c_000000000003_147960_149774__, c_000000000005_533665_534423__, c_000000000045_65262_65873__, c_000000000008_82246_84459__, c_000000000045_191573_192532__, c_000000000045_283257_284273__, c_000000000045_280558_281589__, c_000000000014_144951_145412__, c_000000000003_344123_345637__, c_000000000003_345674_346357__, c_000000000087_122117_124417__, c_000000000045_247292_248683__, c_000000000255_80774_81676__, c_000000000255_75085_76080__, c_000000000255_76229_78838__, c_000000000255_78860_80611__, c_000000002809_16707_17474__, c_000000002809_17471_18361__